Cardiolipin Biosynthesis CL(14:0/18:1(9Z)/22:6(4Z,7Z,10Z,13Z,16Z,19Z)/22:6(4Z,7Z,10Z,13Z,16Z,19Z)) (SMP0275409)

Organism: Mus musculus
Category: Metabolite Pathway / Metabolic

Summary
Cardiolipin (CL) is an important component of the inner mitochondrial membrane where it constitutes about 20% of the total lipid composition. It is essential for the optimal function of numerous enzymes that are involved in mitochondrial energy metabolism (Wikipedia). Cardiolipin biosynthesis occurs mainly in the mitochondria, but there also exists an alternative synthesis route for CDP-diacylglycerol that takes place in the endoplasmic reticulum. This second route may supplement this pathway. All membrane-localized enzymes are coloured dark green in the image. First, dihydroxyacetone phosphate (or glycerone phosphate) from glycolysis is used by the cytosolic enzyme glycerol-3-phosphate dehydrogenase [NAD(+)] to synthesize sn-glycerol 3-phosphate. Second, the mitochondrial outer membrane enzyme glycerol-3-phosphate acyltransferase esterifies an acyl-group to the sn-1 position of sn-glycerol 3-phosphate to form 1-acyl-sn-glycerol 3-phosphate (lysophosphatidic acid or LPA). Third, the enzyme 1-acyl-sn-glycerol-3-phosphate acyltransferase converts LPA into phosphatidic acid (PA or 1,2-diacyl-sn-glycerol 3-phosphate) by esterifying an acyl-group to the sn-2 position of the glycerol backbone. PA is then transferred to the inner mitochondrial membrane to continue cardiolipin synthesis. Fourth, magnesium-dependent phosphatidate cytidylyltransferase catalyzes the conversion of PA into CDP-diacylglycerol. Fifth, CDP-diacylglycerol--glycerol-3-phosphate 3-phosphatidyltransferase synthesizes phosphatidylglycerophosphate (PGP). Sixth, phosphatidylglycerophosphatase and protein-tyrosine phosphatase dephosphorylates PGP to form phosphatidylglycerol (PG). Last, cardiolipin synthase catalyzes the synthesis of cardiolipin by transferring a phosphatidyl group from a second CDP-diacylglycerol to PG. It requires a divalent metal cation cofactor.

References
PMID 3027100, PMID 3755721, PMID 3015943, PMID 1721057, PMID 16682971, PMID 16141072